SRR9220156.asm1 (Gibbons-Lab/2021_microbiome_course_data): Valine, leucine, and isoleucine metabolism
Organism: an organism or community that the file does not name
23 reactions and 32 genes.
The model file names no subsystems; reactions are grouped by the subsystem or pathway that their identifiers have in BiGG, VMH, KEGG or MetaCyc, so a group may be only a fragment of its pathway.

- (S)-3-Hydroxyisobutyryl-CoA + H2O → 3-Hydroxy-2-methylpropanoate + Coenzyme A + H+ in the cytosol. 3-hydroxyisobutyryl-CoA hydrolase (EC 3.1.2.4), encoded by k141_24_6.
- 3-Hydroxy-2-methylpropanoate + Nicotinamide adenine dinucleotide → H+ + (S)-Methylmalonate semialdehyde + Nicotinamide adenine dinucleotide - reduced in the cytosol. 3-hydroxyisobutyrate dehydrogenase (EC 1.1.1.35), encoded by k141_93_27.
- (R)-2,3-Dihydroxy-3-methylbutanoate → 3-Methyl-2-oxobutanoate + H2O in the cytosol. Dihydroxy-acid dehydratase (2,3-dihydroxy-3-methylbutanoate) (EC 4.2.1.9), encoded by k141_123_7 or k141_210_75.
- 3-Methyl-2-oxobutanoate + Acetyl-CoA + H2O → 3-Carboxy-3-hydroxy-4-methylpentanoate + Coenzyme A + H+ in the cytosol. 2-isopropylmalate synthase (EC 2.3.3.13), encoded by k141_285_36.
- 2-Isopropylmaleate + H2O ⇌ 3-Carboxy-3-hydroxy-4-methylpentanoate in the cytosol. 2-isopropylmalate hydratase (EC 4.2.1.33), encoded by k141_285_38 or k141_285_39 or (k141_285_38 and k141_285_39).
- 2-Oxoglutarate + L-Valine ⇌ 3-Methyl-2-oxobutanoate + L-Glutamate in the cytosol. Valine transaminase (EC 2.6.1.42, 2.6.1.6), encoded by k141_123_6 or k141_207_49.
- 3-Methyl-2-oxobutanoate + L-Alanine ⇌ Pyruvate + L-Valine in the cytosol. Valine-pyruvate aminotransferase (EC 2.6.1.66), encoded by k141_216_33.
- 2-Oxobutanoate + H+ + Pyruvate → (S)-2-Aceto-2-hydroxybutanoate + CO2 in the cytosol. 2-aceto-2-hydroxybutanoate synthase (EC 2.2.1.6), encoded by k141_113_3 or k141_123_4 or k141_285_33 or k141_285_34 or (k141_113_3 and k141_285_33) or (k141_123_4 and k141_123_5) or (k141_123_4 and k141_285_33) or (k141_142_28 and k141_142_29) or (k141_206_4 and k141_285_33) or (k141_285_33 and k141_285_34).
- (S)-2-Aceto-2-hydroxybutanoate + H+ + Nicotinamide adenine dinucleotide phosphate - reduced ⇌ (R)-2,3-Dihydroxy-3-methylpentanoate + Nicotinamide adenine dinucleotide phosphate in the cytosol. Ketol-acid reductoisomerase (2-Acetolactate) (EC 1.1.1.86), encoded by k141_123_10.
- (R)-2,3-Dihydroxy-3-methylpentanoate → (S)-3-Methyl-2-oxopentanoate + H2O in the cytosol. Dihydroxy-acid dehydratase (2,3-dihydroxy-3-methylpentanoate) (EC 4.2.1.9), encoded by k141_123_7 or k141_210_75.
- 2-Oxoglutarate + L-Isoleucine ⇌ (S)-3-Methyl-2-oxopentanoate + L-Glutamate in the cytosol. Isoleucine transaminase (EC 2.6.1.42), encoded by k141_123_6 or k141_207_49.
- 2-Oxoglutarate + L-Leucine ⇌ 4-Methyl-2-oxopentanoate + L-Glutamate in the cytosol. Leucine transaminase (EC 2.6.1.42, 2.6.1.6, 2.6.1.67), encoded by k141_123_6 or k141_207_49.
- 4-Methyl-2-oxopentanoate + L-Glutamate → 2-Oxoglutarate + L-Leucine in the cytosol. Leucine transaminase (irreversible) (EC 2.6.1.42, 2.6.1.6, 2.6.1.67), encoded by k141_123_6 or k141_68_19.
- H+ + 2 Pyruvate → (S)-2-Acetolactate + CO2 in the cytosol. Acetolactate synthase (EC 2.2.1.6), encoded by k141_113_3 or k141_123_4 or k141_123_8 or k141_285_33 or k141_285_34 or (k141_123_4 and k141_123_5) or (k141_123_4 and k141_285_33) or (k141_142_28 and k141_142_29) or (k141_206_4 and k141_285_33) or (k141_285_33 and k141_285_34).
- (R)-2,3-Dihydroxy-3-methylbutanoate + Nicotinamide adenine dinucleotide phosphate ⇌ (S)-2-Acetolactate + H+ + Nicotinamide adenine dinucleotide phosphate - reduced in the cytosol. Ketol-acid reductoisomerase (2,3-dihydroxy-3-methylbutanoate) (EC 1.1.1.383, 1.1.1.86), encoded by k141_123_10.
- 2 methylbutyraldehyde + Nicotinamide adenine dinucleotide - reduced ⇌ H+ + Isobutanol + Nicotinamide adenine dinucleotide in the cytosol. IBHH, encoded by k141_216_11 or k141_78_47.
- 3-Carboxy-2-hydroxy-4-methylpentanoate + Nicotinamide adenine dinucleotide → 3-Carboxy-4-methyl-2-oxopentanoate + H+ + Nicotinamide adenine dinucleotide - reduced in the cytosol. 3-isopropylmalate dehydrogenase (EC 1.1.1.85), encoded by k141_207_5 or k141_285_37 or k141_72_107.
- 3-Carboxy-4-methyl-2-oxopentanoate + H+ → 4-Methyl-2-oxopentanoate + CO2 in the cytosol. 2-Oxo-4-methyl-3-carboxypentanoate decarboxylation (EC 1.1.1.85), encoded by k141_207_5 or k141_285_37 (can also be spontaneous).
- 3-Carboxy-2-hydroxy-4-methylpentanoate ⇌ 2-Isopropylmaleate + H2O in the cytosol. 3-isopropylmalate dehydratase (EC 4.2.1.33), encoded by k141_285_38 or k141_285_39 or (k141_285_38 and k141_285_39).
- 3-Methylbutanoic acid + ATP + Coenzyme A → AMP + Isovaleryl-CoA + Diphosphate in the cytosol. Isovaleryl CoA synthetase, encoded by k141_72_6.
- 2-Methyl-3-oxopropanoate + Coenzyme A + Nicotinamide adenine dinucleotide → CO2 + Nicotinamide adenine dinucleotide - reduced + Propanoyl-CoA in the cytosol. Methylmalonate semialdehyde dehydrogenase (EC 1.2.1.27), encoded by k141_282_43 or k141_88_12.
- L-Threonine → 2-Oxobutanoate + Ammonium in the cytosol. L-threonine deaminase (EC 4.3.1.19), encoded by k141_123_8 or k141_283_79 or k141_285_33 or k141_285_34 or k141_72_121 or k141_93_22.
- 2-Oxobutanoate + Hydroxy ethyl Thiamin diphosphate → (S)-2-Aceto-2-hydroxybutanoate + Thiamine diphosphate in the cytosol. Isoleucine biosynthesi step i, encoded by (k141_123_4 and k141_123_5) or (k141_142_28 and k141_142_29) or (k141_285_33 and k141_285_34).

Genes: k141_24_6, k141_113_3, k141_123_4, k141_285_33, k141_285_34, k141_123_5, k141_142_28, k141_142_29, k141_206_4, k141_123_8, k141_123_7, k141_210_75, k141_93_27, k141_216_11, k141_78_47, k141_123_6, k141_207_49, k141_207_5, k141_285_37, k141_72_107, k141_285_38, k141_285_39, k141_285_36, k141_72_6, k141_123_10, k141_68_19, k141_282_43, k141_88_12, k141_283_79, k141_72_121, k141_93_22, k141_216_33